Pathway: Vancomycin resistance - Salmonella enterica subsp. arizonae
KEGG pathway ses01502
Organism: Salmonella enterica subsp. arizonae (Prokaryotes > Bacteria > Enterobacteria > Salmonella)
Derived from the reference map by orthology, which does not show that the pathway is active here.
Class: Human Diseases > Drug resistance: antimicrobial

## Genes
SARI_01378: hypothetical protein [K08641; EC 3.4.13.22]
SARI_02546: hypothetical protein [K01921; EC 6.3.2.4]
SARI_02871: hypothetical protein [K01921; EC 6.3.2.4]
SARI_01137: hypothetical protein [K01775; EC 5.1.1.1]
SARI_03431: hypothetical protein [K01775; EC 5.1.1.1]
SARI_02877: hypothetical protein [K01929; EC 6.3.2.10]
SARI_02876: hypothetical protein [K01000; EC 2.7.8.13]
SARI_02873: hypothetical protein [K02563; EC 2.4.1.227]
